One carbon pool by folate in Mycoplasmoides pneumoniae M129
Subsystem of M_pneumoniae_iJW145 (Nikku03/cell), a genome-scale metabolic model of Mycoplasmoides pneumoniae M129. It holds 8 reactions and 6 genes.
The model file names no subsystems; reactions are grouped by the subsystem or pathway that their identifiers have in BiGG, VMH, KEGG or MetaCyc, so a group may be only a fragment of its pathway.

- 5,10-Methylenetetrahydrofolate + NADP+ ⇌ 5,10-Methenyltetrahydrofolate + H+ + NADPH in the cytosol. 5,10-Methylenetetrahydrofolate:NADP+ oxidoreductase, encoded by MPN017.
- 5,10-Methenyltetrahydrofolate + H2O ⇌ 10-Formyltetrahydrofolate in the cytosol. 5,10-Methenyltetrahydrofolate 5-hydrolase(decyclizing), encoded by MPN017.
- 10-Formyltetrahydrofolate + L-Methionyl-tRNA(Met) → N-Formylmethionyl-tRNA(Met) + Tetrahydrofolate in the cytosol. methionyl-tRNA formyltransferase, encoded by MPN543.
- NAD+ + Tetrahydrofolate ⇌ Dihydrofolate + H+ + NADH in the cytosol. 5,6,7,8-Tetrahydrofolate:NAD+ oxidoreductase, encoded by MPN321 or MPN300.
- Dihydrofolate + NAD+ ⇌ Folic acid + NADH in the cytosol. Dihydrofolate:NAD+ oxidoreductase, encoded by MPN321 or MPN300.
- Formate + ATP + Tetrahydrofolate → 10-Formyltetrahydrofolate + Orthophosphate + ADP in the cytosol. Formate:tetrahydrofolate ligase (ADP-forming), encoded by MPN017.
- 5,10-Methenyltetrahydrofolate + H+ + H2O → 5-Formyltetrahydrofolate in the cytosol. S-Aminomethyldihydrolipoylprotein:(6S)-tetrahydrofolateaminomethyltransferase (ammonia-forming) (R), encoded by MPN576.
- ATP + 5-Formyltetrahydrofolate → 5,10-Methenyltetrahydrofolate + Orthophosphate + 2 H+ + ADP in the cytosol. 5-Formyltetrahydrofolate cyclo-ligase (ADP-forming), encoded by MPN348.